Pathway: Riboflavin metabolism - Sulfitobacter sp. S190
KEGG pathway susq00740
Organism: Sulfitobacter sp. S190 (Prokaryotes > Bacteria > Alphaproteobacteria > Sulfitobacter)
Genes are placed on KEGG's reference pathway by orthology. The organism may not use every step.
Only part of this genome's gene assignments is listed here.
Class: Metabolism > Metabolism of cofactors and vitamins

Riboflavin biosynthesis, plants and bacteria, GTP => riboflavin/FMN/FAD (module M00125, partly present)
(1) GTP => 2,5-Diamino-6-(5-phospho-D-ribosylamino)pyrimidin-4(3H)-one. GTP + 4 H2O <=> Formate + 2,5-Diamino-6-(5-phospho-D-ribosylamino)pyrimidin-4(3H)-one + 2 Orthophosphate (R00425, EC 3.5.4.25). Catalysed by GTP cyclohydrolase II: ribA (K3756_16485); 3,4-dihydroxy 2-butanone 4-phosphate synthase / GTP cyclohydrolase II: ribB (K3756_06120).
(2) 2,5-Diamino-6-(5-phospho-D-ribosylamino)pyrimidin-4(3H)-one => 5-Amino-6-(5'-phosphoribosylamino)uracil. 2,5-Diamino-6-(5-phospho-D-ribosylamino)pyrimidin-4(3H)-one + H2O <=> 5-Amino-6-(5'-phosphoribosylamino)uracil + Ammonia (R03459, EC 3.5.4.26). Catalysed by diaminohydroxyphosphoribosylaminopyrimidine deaminase / 5-amino-6-(5-phosphoribosylamino)uracil reductase: ribD (K3756_06095).
(3) 5-Amino-6-(5'-phosphoribosylamino)uracil => 5-Amino-6-(5'-phospho-D-ribitylamino)uracil. 5-Amino-6-(5'-phospho-D-ribitylamino)uracil + NADP+ <=> 5-Amino-6-(5'-phosphoribosylamino)uracil + NADPH + H+ (R03458, EC 1.1.1.193). Catalysed by diaminohydroxyphosphoribosylaminopyrimidine deaminase / 5-amino-6-(5-phosphoribosylamino)uracil reductase: ribD.
(4) 5-Amino-6-(5'-phospho-D-ribitylamino)uracil => 5-Amino-6-(1-D-ribitylamino)uracil. Reaction R07280.
(5) New starting compound: D-Ribulose 5-phosphate => L-3,4-Dihydroxybutan-2-one 4-phosphate. D-Ribulose 5-phosphate <=> L-3,4-Dihydroxybutan-2-one 4-phosphate + Formate (R07281, EC 4.1.99.12). Catalysed by 3,4-dihydroxy 2-butanone 4-phosphate synthase / GTP cyclohydrolase II: ribB.
(6) 5-Amino-6-(1-D-ribitylamino)uracil + L-3,4-Dihydroxybutan-2-one 4-phosphate => 6,7-Dimethyl-8-(D-ribityl)lumazine. 5-Amino-6-(1-D-ribitylamino)uracil + L-3,4-Dihydroxybutan-2-one 4-phosphate <=> 6,7-Dimethyl-8-(D-ribityl)lumazine + 2 H2O + Orthophosphate (R04457, EC 2.5.1.78). Catalysed by 6,7-dimethyl-8-ribityllumazine synthase: K3756_00885, K3756_06125.
(7) 6,7-Dimethyl-8-(D-ribityl)lumazine => Riboflavin. 2 6,7-Dimethyl-8-(D-ribityl)lumazine <=> Riboflavin + 5-Amino-6-(1-D-ribitylamino)uracil (R00066, EC 2.5.1.9). Catalysed by riboflavin synthase: K3756_06115.
(8) Riboflavin => FMN. ATP + Riboflavin <=> ADP + FMN (R00549, EC 2.7.1.26). Catalysed by riboflavin kinase / FMN adenylyltransferase: K3756_03810.
(9) FMN => FAD. ATP + FMN <=> Diphosphate + FAD (R00161, EC 2.7.7.2). Catalysed by riboflavin kinase / FMN adenylyltransferase: K3756_03810.

Further reactions
- FMN => Reduced FMN. Reduced FMN + NAD+ <=> FMN + NADH + H+ (R05705, EC 1.5.1.39). Catalysed by FMN reductase [NAD(P)H]: K3756_13025.
- Reduced FMN => Dimethylbenzimidazole. Reduced FMN + Oxygen <=> Dimethylbenzimidazole + D-Erythrose 4-phosphate + H2O (R09083, EC 1.13.11.79). Catalysed by 5,6-dimethylbenzimidazole synthase: bluB (K3756_02340).
- FMN => Reduced FMN. Reduced FMN + NADP+ <=> FMN + NADPH + H+ (R05706, EC 1.5.1.39). Catalysed by FMN reductase [NAD(P)H]: K3756_13025.
